De Novo Triacylglycerol Biosynthesis TG(22:1(13Z)/20:5(5Z,8Z,11Z,14Z,17Z)/22:1(13Z)) (SMP0172535)

Organism: Rattus norvegicus
Category: Metabolite Pathway / Metabolic
Propagated by homology from SMP0023735

Summary
A triglyceride (TG, triacylglycerol, TAG, or triacylglyceride) is an ester derived from glycerol and three fatty acids. Triglycerides are the main constituents of body fat in humans and other animals, as well as vegetable fat. They are also present in the blood to enable the bidirectional transference of adipose fat and blood glucose from the liver, and are a major component of human skin oils. (Wikipedia) De novo biosynthesis of triglycerides is also known as the phosphatidic acid pathway, and it is mainly associated with the liver and adipose tissue. All membrane-localized enzymes are coloured dark green in the image. First, dihydroxyacetone phosphate (or glycerone phosphate) from glycolysis is used by the cytosolic enzyme glycerol-3-phosphate dehydrogenase [NAD(+)] to synthesize sn-glycerol 3-phosphate. Second, the mitochondrial outer membrane enzyme glycerol-3-phosphate acyltransferase esterifies an acyl-group to the sn-1 position of sn-glycerol 3-phosphate to form 1-acyl-sn-glycerol 3-phosphate (lysophosphatidic acid or LPA). The next three steps are localized to the endoplasmic reticulum membrane. The enzyme 1-acyl-sn-glycerol-3-phosphate acyltransferase converts LPA into phosphatidic acid (1,2-diacyl-sn-glycerol 3-phosphate) by esterifying an acyl-group to the sn-2 position of the glycerol backbone. Next, magnesium-dependent phosphatidate phosphatase catalyzes the conversion of phosphatidic acid into diacylglycerol. Last, the enzyme diacylglycerol O-acyltransferase synthesizes triacylglycerol from diacylglycerol and a fatty acyl-CoA.

Proteins
Glycerol-3-phosphate dehydrogenase [NAD(+)], cytoplasmic (Gpd1, Q5I0F4)

Metabolites
Coenzyme A; DG(22:1(13Z)/20:5(5Z,8Z,11Z,14Z,17Z)/0:0); Dihydroxyacetone phosphate; Eicosapentaenoyl-CoA; Erucoyl-CoA; Glycerol 3-phosphate; Hydrogen Ion; LysoPA(22:1(13Z)/0:0); NAD; NADH; PA(22:1(13Z)/20:5(5Z,8Z,11Z,14Z,17Z)); Phosphate; TG(22:1(13Z)/20:5(5Z,8Z,11Z,14Z,17Z)/22:1(13Z)); Water

Reactions among these elements
1. Dihydroxyacetone phosphate + NADH => Glycerol 3-phosphate + NAD; enzyme: Glycerol-3-phosphate dehydrogenase [NAD(+)], cytoplasmic
2. Erucoyl-CoA + Glycerol 3-phosphate => Coenzyme A + LysoPA(22:1(13Z)/0:0); enzyme: Glycerol-3-phosphate acyltransferase (Gpat2)
3. LysoPA(22:1(13Z)/0:0) + Eicosapentaenoyl-CoA => Coenzyme A + PA(22:1(13Z)/20:5(5Z,8Z,11Z,14Z,17Z)); enzyme: 1-Acyl-sn-glycerol-3-phosphate acyltransferase
4. PA(22:1(13Z)/20:5(5Z,8Z,11Z,14Z,17Z)) + Water => DG(22:1(13Z)/20:5(5Z,8Z,11Z,14Z,17Z)/0:0) + Phosphate; enzyme: Phosphatidate phosphatase
5. DG(22:1(13Z)/20:5(5Z,8Z,11Z,14Z,17Z)/0:0) + Erucoyl-CoA => TG(22:1(13Z)/20:5(5Z,8Z,11Z,14Z,17Z)/22:1(13Z)) + Coenzyme A; enzyme: Diacylglycerol O-acyltransferase

References
PMID 15057822, PMID 22673903